One subsystem of Lactobacillus brevis AG48 (Tjmoutinho/Lactobacillus), a genome-scale metabolic model of Levilactobacillus brevis AG48: 15 reactions and 17 genes.
The model file names no subsystems; reactions are grouped by the subsystem or pathway that their identifiers have in BiGG, VMH, KEGG or MetaCyc, so a group may be only a fragment of its pathway.

reaction | equation | compartment | EC | gene rule | PMID
CDP-3,6-dideoxy-D-glucose 2-epimerase | CDPparatose ⇌ CDPtyvelose | cytosol | 5.1.3.10 | 1384064_._3_._peg_._1953 | -
N-Acetyl-D-glucosamine 1-phosphate 1,6-phosphomutase | N-Acetyl-D-glucosamine 6-phosphate ⇌ N-Acetyl-D-glucosamine1-phosphate | cytosol | 5.4.2.3 | 1384064_._3_._peg_._1470 or 1384064_._3_._peg_._1934 | -
UTP:N-acetyl-alpha-D-glucosamine-1-phosphate uridylyltransferase | UTP + N-Acetyl-D-glucosamine1-phosphate ⇌ PPi + UDP-N-acetylglucosamine | cytosol | 2.7.7.23 | 1384064_._3_._peg_._764 and 1384064_._3_._peg_._764 | -
UDP-N-acetyl-D-glucosamine 2-epimerase | H2O + UDP-N-acetylglucosamine → UDP + N-Acetyl-D-mannosamine | cytosol | 3.2.1.183, 5.1.3.14 | 1384064_._3_._peg_._1953 | -
UDP-N-acetyl-D-glucosamine 4-epimerase | UDP-N-acetylglucosamine ⇌ UDP-N-acetyl-D-galactosamine | cytosol | 5.1.3.2, 5.1.3.7 | 1384064_._3_._peg_._1633 | -
UDP-N-acetyl-D-glucosamine 2-epimerase | UDP-N-acetylglucosamine ⇌ UDP-N-acetyl-D-mannosamine | cytosol | 5.1.3.14 | 1384064_._3_._peg_._1953 | -
Phosphoenolpyruvate:UDP-N-acetyl-D-glucosamine 1-carboxyvinyl-transferase | UDP-N-acetylglucosamine + Phosphoenolpyruvate ⇌ Phosphate + UDP-N-acetylglucosamine enolpyruvate | cytosol | 2.5.1.7 | 1384064_._3_._peg_._479 or 1384064_._3_._peg_._741 | -
UDP-N-acetylmuramate:NADP+ oxidoreductase | NADP + UDP-MurNAc ⇌ NADPH + H+ + UDP-N-acetylglucosamine enolpyruvate | cytosol | 1.1.1.158, 1.3.1.98 | 1384064_._3_._peg_._557 | -
N-Acetyl-D-glucosamine-6-phosphate amidohydrolase | H2O + N-Acetyl-D-glucosamine 6-phosphate ⇌ Acetate + D-Glucosamine phosphate | cytosol | 3.5.1.25 | 1384064_._3_._peg_._694 | -
D-glucosamine-6-phosphate aminohydrolase (ketol isomerizing) | H2O + D-Glucosamine phosphate → NH3 + D-fructose-6-phosphate | cytosol | 3.5.99.6 | 1384064_._3_._peg_._549 | -
D-Glucosamine 1-phosphate 1,6-phosphomutase | D-Glucosamine1-phosphate ⇌ D-Glucosamine phosphate | cytosol | 5.4.2.10 | 1384064_._3_._peg_._552 | -
UTP:alpha-D-xylose-1-phosphate uridylyltransferase | UTP + alpha-D-Xylose 1-phosphate ⇌ PPi + H+ + UDP-xylose | cytosol | 2.7.7.11 | 1384064_._3_._peg_._2273 or 1384064_._3_._peg_._2274 or 1384064_._3_._peg_._2316 or 1384064_._3_._peg_._2317 | -
UDP-glucose 4,6-hydro-lyase (UDP-4-dehydro-6-deoxy-D-glucose-forming) | UDP-glucose ⇌ H2O + UDP-4-oxo-6-deoxy-D-glucose | cytosol | 4.2.1.76 | 1384064_._3_._peg_._1092 | -
Acetyl-CoA:D-glucosamine-1-phosphate N-acetyltransferase | Acetyl-CoA + D-Glucosamine1-phosphate → CoA + H+ + N-Acetyl-D-glucosamine1-phosphate | cytosol | 2.3.1.157 | 1384064_._3_._peg_._764 and 1384064_._3_._peg_._764 | -
ATP:D-galacturonate 1-phosphotransferase | ATP + D-Galacturonate ⇌ ADP + H+ + D-Galacturonate 1-phosphate | cytosol | 2.7.1.44 | 1384064_._3_._peg_._308 | -

Genes: 1384064_._3_._peg_._1953, 1384064_._3_._peg_._1633, 1384064_._3_._peg_._1470, 1384064_._3_._peg_._1934, 1384064_._3_._peg_._694, 1384064_._3_._peg_._2273, 1384064_._3_._peg_._2274, 1384064_._3_._peg_._2316, 1384064_._3_._peg_._2317, 1384064_._3_._peg_._549, 1384064_._3_._peg_._1092, 1384064_._3_._peg_._557, 1384064_._3_._peg_._479, 1384064_._3_._peg_._741, 1384064_._3_._peg_._764, 1384064_._3_._peg_._308, 1384064_._3_._peg_._552

Subsystem: Amino sugar and nucleotide sugar metabolism